Pathway: Metabolic pathways - Prevotella dentalis (part 3 of 5)
KEGG pathway pdt01100
Organism: Prevotella dentalis (Prokaryotes > Bacteria > Bacteroidota > Prevotella)
Projected from a reference pathway through KEGG orthologs, so not all of it need apply to this organism.

[Pimeloyl-ACP biosynthesis, BioC-BioH pathway, malonyl-ACP => pimeloyl-ACP (module M00572, partly present)]
Step 8: 3-Hydroxypimeloyl-[acp] methyl ester <=> Enoylpimeloyl-[acp] methyl ester. Reaction R10121. No gene is listed for this step.
Step 9: Enoylpimeloyl-[acp] methyl ester <=> Pimeloyl-[acyl-carrier protein] methyl ester. Enoylpimeloyl-[acp] methyl ester + NADPH + H+ <=> Pimeloyl-[acyl-carrier protein] methyl ester + NADP+ (R10122, EC 1.3.1.10). Catalysed by enoyl-[acyl-carrier protein] reductase I: Prede_1165.
Step 10: Pimeloyl-[acyl-carrier protein] methyl ester <=> Pimeloyl-[acyl-carrier protein]. Reaction R09725. No gene is listed for this step.

[Arginine biosynthesis, glutamate => acetylcitrulline => arginine (module M00845, partly present)]
Step 1: L-Glutamate <=> N-Acetyl-L-glutamate. Reaction R00259. No gene is listed for this step.
Step 2: N-Acetyl-L-glutamate <=> N-Acetyl-L-glutamate 5-phosphate. ATP + N-Acetyl-L-glutamate <=> ADP + N-Acetyl-L-glutamate 5-phosphate (R02649, EC 2.7.2.8). Catalysed by acetylglutamate kinase: Prede_0025.
Step 3: N-Acetyl-L-glutamate 5-phosphate <=> N-Acetyl-L-glutamate 5-semialdehyde. N-Acetyl-L-glutamate 5-semialdehyde + Orthophosphate + NADP+ <=> N-Acetyl-L-glutamate 5-phosphate + NADPH + H+ (R03443, EC 1.2.1.38). Catalysed by N-acetyl-gamma-glutamyl-phosphate reductase: Prede_0157.
Step 4: N-Acetyl-L-glutamate 5-semialdehyde <=> N-Acetylornithine. N-Acetylornithine + 2-Oxoglutarate <=> N-Acetyl-L-glutamate 5-semialdehyde + L-Glutamate (R02283, EC 2.6.1.11). Catalysed by acetylornithine/N-succinyldiaminopimelate aminotransferase: Prede_0156.
Step 5: N-Acetylornithine + Carbamoyl phosphate <=> N-Acetyl-L-citrulline. Reaction R07245. No gene is listed for this step.
Step 6: N-Acetyl-L-citrulline <=> L-Citrulline. N-Acetyl-L-citrulline + H2O <=> Acetate + L-Citrulline (R09107, EC 3.5.1.16). Catalysed by acetylornithine deacetylase: Prede_0115.
Step 7: L-Citrulline + L-Aspartate <=> N-(L-Arginino)succinate. ATP + L-Citrulline + L-Aspartate <=> AMP + Diphosphate + N-(L-Arginino)succinate (R01954, EC 6.3.4.5). Catalysed by argininosuccinate synthase: Prede_0159.
Step 8: N-(L-Arginino)succinate <=> L-Arginine + Fumarate. N-(L-Arginino)succinate <=> Fumarate + L-Arginine (R01086, EC 4.3.2.1). Catalysed by argininosuccinate lyase: Prede_1212.

[PreQ1 biosynthesis, GTP => 7-Aminomethyl-7-deazaguanine (module M00988, partly present)]
Step 1: GTP <=> Formamidopyrimidine nucleoside triphosphate. Reaction R00428 (Prede_2660), as in step 1 of module M00126.
Step 2: Formamidopyrimidine nucleoside triphosphate <=> 2,5-Diaminopyrimidine nucleoside triphosphate. Reaction R05046 (Prede_2660), as in step 2 of module M00126.
Step 3: 2,5-Diaminopyrimidine nucleoside triphosphate <=> 2,5-Diamino-6-(5'-triphosphoryl-3',4'-trihydroxy-2'-oxopentyl)-amino-4-oxopyrimidine. Reaction R05048 (Prede_2660), as in step 3 of module M00126.
Step 4: 2,5-Diamino-6-(5'-triphosphoryl-3',4'-trihydroxy-2'-oxopentyl)-amino-4-oxopyrimidine <=> 7,8-Dihydroneopterin 3'-triphosphate. Reaction R04639 (Prede_2660), as in step 4 of module M00126.
Step 5: 7,8-Dihydroneopterin 3'-triphosphate <=> 6-Carboxy-5,6,7,8-tetrahydropterin. Reaction R09959. No gene is listed for this step.
Step 6: 6-Carboxy-5,6,7,8-tetrahydropterin <=> 7-Carboxy-7-carbaguanine. Reaction R10002. No gene is listed for this step.
Step 7: 7-Carboxy-7-carbaguanine <=> 7-Cyano-7-carbaguanine. 2 ATP + Ammonia + 7-Carboxy-7-carbaguanine <=> 2 AMP + 2 Diphosphate + 7-Cyano-7-carbaguanine (R09978, EC 6.3.4.20). Catalysed by 7-cyano-7-deazaguanine synthase: Prede_0401.
Step 8: 7-Cyano-7-carbaguanine <=> 7-Aminomethyl-7-carbaguanine. 7-Aminomethyl-7-carbaguanine + 2 NADP+ <=> 7-Cyano-7-carbaguanine + 2 NADPH + 2 H+ (R07605, EC 1.7.1.13). Catalysed by 7-cyano-7-deazaguanine reductase: Prede_1606.

[Shikimate pathway, phosphoenolpyruvate + erythrose-4P => chorismate (module M00022, partly present)]
Step 1: Phosphoenolpyruvate + D-Erythrose 4-phosphate <=> 2-Dehydro-3-deoxy-D-arabino-heptonate 7-phosphate. Reaction R01826. No gene is listed for this step.
Step 2: 2-Dehydro-3-deoxy-D-arabino-heptonate 7-phosphate <=> 3-Dehydroquinate. 2-Dehydro-3-deoxy-D-arabino-heptonate 7-phosphate <=> 3-Dehydroquinate + Orthophosphate (R03083, EC 4.2.3.4). Catalysed by 3-dehydroquinate synthase: Prede_1593.
Step 3: 3-Dehydroquinate <=> 3-Dehydroshikimate. 3-Dehydroquinate <=> 3-Dehydroshikimate + H2O (R03084, EC 4.2.1.10). Catalysed by 3-dehydroquinate dehydratase II: Prede_1333.
Step 4: 3-Dehydroshikimate <=> Shikimate. Reaction R02413. No gene is listed for this step.
Step 5: Shikimate <=> Shikimate 3-phosphate. ATP + Shikimate <=> ADP + Shikimate 3-phosphate (R02412, EC 2.7.1.71). Catalysed by shikimate kinase: Prede_0027.
Step 6: Shikimate 3-phosphate <=> 5-O-(1-Carboxyvinyl)-3-phosphoshikimate. Phosphoenolpyruvate + Shikimate 3-phosphate <=> Orthophosphate + 5-O-(1-Carboxyvinyl)-3-phosphoshikimate (R03460, EC 2.5.1.19). Catalysed by 3-phosphoshikimate 1-carboxyvinyltransferase: Prede_0378.
Step 7: 5-O-(1-Carboxyvinyl)-3-phosphoshikimate <=> Chorismate. 5-O-(1-Carboxyvinyl)-3-phosphoshikimate <=> Chorismate + Orthophosphate (R01714, EC 4.2.3.5). Catalysed by chorismate synthase: Prede_0861.

[Guanine ribonucleotide biosynthesis, IMP => GDP,GTP (module M00050, partly present)]
Step 1: IMP <=> Xanthosine 5'-phosphate. IMP + NAD+ + H2O <=> Xanthosine 5'-phosphate + NADH + H+ (R01130, EC 1.1.1.205). Catalysed by IMP dehydrogenase: Prede_1076.
Step 2: Xanthosine 5'-phosphate <=> GMP. ATP + Xanthosine 5'-phosphate + Ammonia <=> AMP + Diphosphate + GMP (R01230, EC 6.3.5.2). Catalysed by GMP synthase (glutamine-hydrolysing): Prede_2340. Alternatively: ATP + Xanthosine 5'-phosphate + L-Glutamine + H2O <=> AMP + Diphosphate + GMP + L-Glutamate (R01231, EC 6.3.5.2). Catalysed by GMP synthase (glutamine-hydrolysing): Prede_2340.
Step 3: GMP <=> GDP. ATP + GMP <=> ADP + GDP (R00332, EC 2.7.4.8). Catalysed by guanylate kinase: Prede_1176.
Step 4: GDP <=> GTP. Reaction R00330. No gene is listed for this step.

[Glucuronate degradation, glucuronate => pyruvate + glyceraldehyde-3P (module M00061, partly present)]
Step 1: D-Glucuronate <=> D-Fructuronate (R01482, EC 5.3.1.12). Catalysed by glucuronate isomerase: Prede_2325.
Step 2: D-Fructuronate <=> D-Mannonate. Reaction R02454. No gene is listed for this step.
Step 3: D-Mannonate <=> 2-Dehydro-3-deoxy-D-gluconate. D-Mannonate <=> 2-Dehydro-3-deoxy-D-gluconate + H2O (R05606, EC 4.2.1.8). Catalysed by mannonate dehydratase: Prede_0789.
Step 4: 2-Dehydro-3-deoxy-D-gluconate <=> 2-Dehydro-3-deoxy-6-phospho-D-gluconate. Reaction R01541 (Prede_0135, Prede_1872), as in step 4 of module M00631.
Step 5: 2-Dehydro-3-deoxy-6-phospho-D-gluconate <=> Pyruvate + D-Glyceraldehyde 3-phosphate. Reaction R05605 (Prede_1871), as in step 5 of module M00631.

[Adenine ribonucleotide degradation, AMP => Urate (module M00958, partly present)]
Step 1: AMP <=> IMP. Reaction R00181. No gene is listed for this step.
Step 2: IMP <=> Inosine. IMP + H2O <=> Inosine + Orthophosphate (R01126, EC 3.1.3.5). Catalysed by 5'-nucleotidase: Prede_0289; 5'/3'-nucleotidase: Prede_0894.
Step 3: From the substrate of step 1: AMP <=> Adenosine. AMP + H2O <=> Adenosine + Orthophosphate (R00183, EC 3.1.3.5). Catalysed by 5'-nucleotidase: Prede_0289; 5'/3'-nucleotidase: Prede_0894.
Step 4: Adenosine <=> Inosine. Adenosine + H2O <=> Inosine + Ammonia (R01560, EC 3.5.4.4). Catalysed by purine-nucleoside/S-methyl-5'-thioadenosine phosphorylase / adenosine deaminase: Prede_0282.
Step 5: Inosine <=> Hypoxanthine. Inosine + Orthophosphate <=> Hypoxanthine + alpha-D-Ribose 1-phosphate (R01863, EC 2.4.2.1). Catalysed by purine-nucleoside phosphorylase: Prede_1993; purine-nucleoside/S-methyl-5'-thioadenosine phosphorylase / adenosine deaminase: Prede_0282.
Step 6: Hypoxanthine <=> Xanthine. Reaction R01768 or R01769. No gene is listed for this step.
Step 7: Xanthine <=> Urate. Reaction R02103 or R02107. No gene is listed for this step.

[UDP-MurNAc biosynthesis, Fru-6P => UDP-MurNAc (module M00995, partly present)]
Step 1: D-Fructose 6-phosphate <=> D-Glucosamine 6-phosphate. L-Glutamine + D-Fructose 6-phosphate <=> L-Glutamate + D-Glucosamine 6-phosphate (R00768, EC 2.6.1.16). Catalysed by glutamine---fructose-6-phosphate transaminase (isomerizing): Prede_1752.
Step 2: D-Glucosamine 6-phosphate <=> alpha-D-Glucosamine 1-phosphate. Reaction R02060. No gene is listed for this step.
Step 3: alpha-D-Glucosamine 1-phosphate <=> N-Acetyl-alpha-D-glucosamine 1-phosphate. Reaction R05332. No gene is listed for this step.
Step 4: N-Acetyl-alpha-D-glucosamine 1-phosphate <=> UDP-N-acetyl-alpha-D-glucosamine. Reaction R00416. No gene is listed for this step.
Step 5: UDP-N-acetyl-alpha-D-glucosamine <=> UDP-N-acetyl-3-(1-carboxyvinyl)-D-glucosamine. Phosphoenolpyruvate + UDP-N-acetyl-alpha-D-glucosamine <=> UDP-N-acetyl-3-(1-carboxyvinyl)-D-glucosamine + Orthophosphate (R00660, EC 2.5.1.7). Catalysed by UDP-N-acetylglucosamine 1-carboxyvinyltransferase: Prede_1172.
Step 6: UDP-N-acetyl-3-(1-carboxyvinyl)-D-glucosamine <=> UDP-N-acetylmuramate. UDP-N-acetylmuramate + NAD+ <=> UDP-N-acetyl-3-(1-carboxyvinyl)-D-glucosamine + NADH + H+ (R03191, EC 1.3.1.98). Catalysed by UDP-N-acetylmuramate dehydrogenase: Prede_0478. Alternatively: UDP-N-acetylmuramate + NADP+ <=> UDP-N-acetyl-3-(1-carboxyvinyl)-D-glucosamine + NADPH + H+ (R03192, EC 1.3.1.98). Catalysed by UDP-N-acetylmuramate dehydrogenase: Prede_0478.

[Phenylalanine biosynthesis, chorismate => phenylpyruvate => phenylalanine (module M00024, partly present)]
Step 1: Chorismate <=> Prephenate (R01715, EC 5.4.99.5). Catalysed by chorismate mutase: Prede_0823.
Step 2: Prephenate <=> Phenylpyruvate. Prephenate <=> Phenylpyruvate + H2O + CO2 (R01373, EC 4.2.1.51). Catalysed by prephenate dehydratase: Prede_0825.
Step 3: Phenylpyruvate <=> L-Phenylalanine. L-Phenylalanine + 2-Oxoglutarate <=> Phenylpyruvate + L-Glutamate (R00694, EC 2.6.1.1, 2.6.1.9). Catalysed by aspartate aminotransferase: Prede_0298, Prede_0536; histidinol-phosphate aminotransferase: Prede_0674.

[C10-C20 isoprenoid biosynthesis, bacteria (module M00364, partly present)]
Step 1: Dimethylallyl diphosphate + Isopentenyl diphosphate <=> Geranyl diphosphate. Dimethylallyl diphosphate + Isopentenyl diphosphate <=> Diphosphate + Geranyl diphosphate (R01658, EC 2.5.1.1). Catalysed by geranylgeranyl diphosphate synthase, type II: Prede_1552.
Step 2: Geranyl diphosphate + Isopentenyl diphosphate <=> trans,trans-Farnesyl diphosphate. Geranyl diphosphate + Isopentenyl diphosphate <=> Diphosphate + trans,trans-Farnesyl diphosphate (R02003, EC 2.5.1.10). Catalysed by geranylgeranyl diphosphate synthase, type II: Prede_1552.
Step 3: trans,trans-Farnesyl diphosphate + Isopentenyl diphosphate <=> Geranylgeranyl diphosphate. trans,trans-Farnesyl diphosphate + Isopentenyl diphosphate <=> Diphosphate + Geranylgeranyl diphosphate (R02061, EC 2.5.1.29). Catalysed by geranylgeranyl diphosphate synthase, type II: Prede_1552.

[Adenine ribonucleotide biosynthesis, IMP => ADP,ATP (module M00049, partly present)]
Step 1: IMP <=> N6-(1,2-Dicarboxyethyl)-AMP. GTP + IMP + L-Aspartate <=> GDP + Orthophosphate + N6-(1,2-Dicarboxyethyl)-AMP (R01135, EC 6.3.4.4). Catalysed by adenylosuccinate synthase: Prede_0561.
Step 2: N6-(1,2-Dicarboxyethyl)-AMP <=> AMP. N6-(1,2-Dicarboxyethyl)-AMP <=> Fumarate + AMP (R01083, EC 4.3.2.2). Catalysed by adenylosuccinate lyase: Prede_1066.
Step 3: AMP <=> ADP. ATP + AMP <=> 2 ADP (R00127, EC 2.7.4.3). Catalysed by adenylate kinase: Prede_0280.
Step 4: ADP <=> ATP. Reaction R00331. No gene is listed for this step.

[Pyrimidine ribonucleotide biosynthesis, UMP => UDP/UTP,CDP/CTP (module M00052, partly present)]
Step 1: UMP <=> UDP. ATP + UMP <=> ADP + UDP (R00158, EC 2.7.4.22). Catalysed by uridylate kinase: Prede_1629.
Step 2: UDP <=> UTP. Reaction R00156. No gene is listed for this step.
Step 3: UTP <=> CTP. ATP + UTP + Ammonia <=> ADP + Orthophosphate + CTP (R00571, EC 6.3.4.2). Catalysed by CTP synthase: Prede_0502. Alternatively: ATP + UTP + L-Glutamine + H2O <=> ADP + Orthophosphate + CTP + L-Glutamate (R00573, EC 6.3.4.2). Catalysed by CTP synthase: Prede_0502.
Step 4: CTP <=> CDP. Reaction R00570. No gene is listed for this step.

[Coenzyme A biosynthesis, pantothenate => CoA (module M00120, partly present)]
Step 1: Pantothenate <=> D-4'-Phosphopantothenate. ATP + Pantothenate <=> ADP + D-4'-Phosphopantothenate (R03018, EC 2.7.1.33). Catalysed by type II pantothenate kinase: Prede_2306.
Step 2: D-4'-Phosphopantothenate <=> (R)-4'-Phosphopantothenoyl-L-cysteine. Reaction R04230 or R04231. No gene is listed for this step.
Step 3: (R)-4'-Phosphopantothenoyl-L-cysteine <=> Pantetheine 4'-phosphate. Reaction R03269. No gene is listed for this step.
Step 4: Pantetheine 4'-phosphate <=> Dephospho-CoA. ATP + Pantetheine 4'-phosphate <=> Diphosphate + Dephospho-CoA (R03035, EC 2.7.7.3). Catalysed by pantetheine-phosphate adenylyltransferase: Prede_1474.
Step 5: Dephospho-CoA <=> CoA. ATP + Dephospho-CoA <=> ADP + CoA (R00130, EC 2.7.1.24). Catalysed by dephospho-CoA kinase: Prede_1602.

[Galactose degradation, Leloir pathway, galactose => alpha-D-glucose-1P (module M00632, partly present)]
Step 1: D-Galactose <=> alpha-D-Galactose (R10619, EC 5.1.3.3). Catalysed by aldose 1-epimerase: Prede_1728, Prede_1731.
Step 2: alpha-D-Galactose <=> alpha-D-Galactose 1-phosphate. ATP + alpha-D-Galactose <=> ADP + alpha-D-Galactose 1-phosphate (R01092, EC 2.7.1.6). Catalysed by galactokinase: Prede_1730.
Step 3: alpha-D-Galactose 1-phosphate + UDP-glucose <=> UDP-alpha-D-galactose + D-Glucose 1-phosphate. Reaction R00955. No gene is listed for this step.
Step 4: UDP-alpha-D-galactose <=> UDP-glucose. Reaction R00291 (Prede_0683), as in step 1 of module M01004.

[Fatty acid biosynthesis, initiation (module M00082, partly present)]
Step 1: Acetyl-CoA <=> Malonyl-CoA. Reaction R00742. No gene is listed for this step.
Step 2: Malonyl-CoA <=> Malonyl-[acyl-carrier protein]. Malonyl-CoA + Acyl-carrier protein <=> CoA + Malonyl-[acyl-carrier protein] (R01626, EC 2.3.1.39). Catalysed by [acyl-carrier-protein] S-malonyltransferase: Prede_2261.
Step 3: From the substrate of step 1: Acetyl-CoA <=> Acetyl-[acyl-carrier protein]. Reaction R01624. No gene is listed for this step.
Step 4: Acetyl-[acyl-carrier protein] + Malonyl-[acyl-carrier protein] <=> Acetoacetyl-[acp]. Reaction R04355 (Prede_1405), as in step 1 of module M00083.
* Alternative to steps 3-4: Acetyl-CoA + Malonyl-[acyl-carrier protein] <=> Acetoacetyl-[acp]. Acetyl-CoA + Malonyl-[acyl-carrier protein] <=> Acetoacetyl-[acp] + CoA + CO2 (R10707, EC 2.3.1.180). Catalysed by 3-oxoacyl-[acyl-carrier-protein] synthase III: Prede_1089, Prede_2193, Prede_2197.

[Cysteine biosynthesis, methionine => cysteine (module M00609, partly present)]
Step 1: L-Methionine <=> S-Adenosyl-L-methionine. Orthophosphate + Diphosphate + S-Adenosyl-L-methionine <=> ATP + L-Methionine + H2O (R00177, EC 2.5.1.6). Catalysed by S-adenosylmethionine synthetase: Prede_1329.
Step 2: S-Adenosyl-L-methionine <=> S-Adenosyl-L-homocysteine. Reaction R10404. No gene is listed for this step.
Step 3: S-Adenosyl-L-homocysteine <=> S-Ribosyl-L-homocysteine. S-Adenosyl-L-homocysteine + H2O <=> S-Ribosyl-L-homocysteine + Adenine (R00194, EC 3.2.2.9). Catalysed by adenosylhomocysteine nucleosidase: Prede_2703.
Step 4: S-Ribosyl-L-homocysteine <=> L-Homocysteine. S-Ribosyl-L-homocysteine <=> (S)-4,5-Dihydroxypentane-2,3-dione + L-Homocysteine (R01291, EC 4.4.1.21). Catalysed by S-ribosylhomocysteine lyase: Prede_2704.
Step 5: L-Homocysteine <=> L-Cystathionine. Reaction R10305. No gene is listed for this step.
Step 6: L-Cystathionine <=> L-Cysteine. Reaction R01001. No gene is listed for this step.

[Glycogen biosynthesis, glucose-1P => glycogen/starch (module M00854, partly present)]
Step 1: D-Glucose 1-phosphate <=> UDP-glucose. Reaction R00289. No gene is listed for this step.
Step 2: UDP-glucose <=> Amylose. UDP-glucose + Amylose <=> UDP + Amylose (R00292, EC 2.4.1.11). Catalysed by glycogen synthase: Prede_2160.
Step 3: From the substrate of step 1: D-Glucose 1-phosphate <=> ADP-glucose. Reaction R00948. No gene is listed for this step.
Step 4: ADP-glucose <=> Amylose. ADP-glucose + Amylose <=> ADP + Amylose (R02421, EC 2.4.1.21). Catalysed by starch synthase: Prede_1526.
Step 5: Amylose <=> Starch (R02110, EC 2.4.1.18). Catalysed by 1,4-alpha-glucan branching enzyme: Prede_0676.

[Guanine ribonucleotide degradation, GMP => Urate (module M00959, partly present)]
Step 1: GMP <=> Guanosine. GMP + H2O <=> Guanosine + Orthophosphate (R01227, EC 3.1.3.5). Catalysed by 5'-nucleotidase: Prede_0289; 5'/3'-nucleotidase: Prede_0894.
Step 2: Guanosine <=> Guanine. Guanosine + Orthophosphate <=> Guanine + alpha-D-Ribose 1-phosphate (R02147, EC 2.4.2.1). Catalysed by purine-nucleoside phosphorylase: Prede_1993; purine-nucleoside/S-methyl-5'-thioadenosine phosphorylase / adenosine deaminase: Prede_0282.
Step 3: Guanine <=> Xanthine. Guanine + H2O <=> Xanthine + Ammonia (R01676, EC 3.5.4.3). Catalysed by guanine deaminase: Prede_1197.
Step 4: Xanthine <=> Urate. Reaction R02103 or R02107. No gene is listed for this step.

[Thiamine biosynthesis, archaea, AIR (+ NAD+) => TMP/TPP (module M00896, partly present)]
Step 1: Glycine + NAD+ <=> ADP-5-ethyl-4-methylthiazole-2-carboxylate. Reaction R12026. No gene is listed for this step.
Step 2: ADP-5-ethyl-4-methylthiazole-2-carboxylate <=> 2-(2-Carboxy-4-methylthiazol-5-yl)ethyl phosphate. Reaction R10711. No gene is listed for this step.
Step 3: New starting compound: Aminoimidazole ribotide <=> 4-Amino-2-methyl-5-(phosphooxymethyl)pyrimidine. Reaction R03472. No gene is listed for this step.
Step 4: 4-Amino-2-methyl-5-(phosphooxymethyl)pyrimidine <=> 4-Amino-5-hydroxymethyl-2-methylpyrimidine diphosphate. ATP + 4-Amino-2-methyl-5-(phosphooxymethyl)pyrimidine <=> ADP + 4-Amino-5-hydroxymethyl-2-methylpyrimidine diphosphate (R04509, EC 2.7.4.7). Catalysed by hydroxymethylpyrimidine/phosphomethylpyrimidine kinase: Prede_1751.
Step 5: 4-Amino-5-hydroxymethyl-2-methylpyrimidine diphosphate + 2-(2-Carboxy-4-methylthiazol-5-yl)ethyl phosphate <=> Thiamin monophosphate. 4-Amino-5-hydroxymethyl-2-methylpyrimidine diphosphate + 2-(2-Carboxy-4-methylthiazol-5-yl)ethyl phosphate <=> Thiamin monophosphate + Diphosphate + CO2 (R10712, EC 2.5.1.3). Catalysed by thiamine-phosphate pyrophosphorylase: Prede_0415.
Step 6: Thiamin monophosphate <=> Thiamin diphosphate. ATP + Thiamin monophosphate <=> ADP + Thiamin diphosphate (R00617, EC 2.7.4.16). Catalysed by thiamine-monophosphate kinase: Prede_1992.

[Thiamine salvage pathway, HMP/HET => TMP (module M00899, partly present)]
Step 1: 5-(2-Hydroxyethyl)-4-methylthiazole <=> 4-Methyl-5-(2-phosphooxyethyl)thiazole. Reaction R04448. No gene is listed for this step.
Step 2: New starting compound: 4-Amino-5-hydroxymethyl-2-methylpyrimidine <=> 4-Amino-2-methyl-5-(phosphooxymethyl)pyrimidine. ATP + 4-Amino-5-hydroxymethyl-2-methylpyrimidine <=> ADP + 4-Amino-2-methyl-5-(phosphooxymethyl)pyrimidine (R03471, EC 2.7.1.49). Catalysed by hydroxymethylpyrimidine/phosphomethylpyrimidine kinase: Prede_1751.
Step 3: 4-Amino-2-methyl-5-(phosphooxymethyl)pyrimidine <=> 4-Amino-5-hydroxymethyl-2-methylpyrimidine diphosphate. Reaction R04509 (Prede_1751), as in step 4 of module M00896.
Step 4: 4-Amino-5-hydroxymethyl-2-methylpyrimidine diphosphate + 4-Methyl-5-(2-phosphooxyethyl)thiazole <=> Thiamin monophosphate. 4-Amino-5-hydroxymethyl-2-methylpyrimidine diphosphate + 4-Methyl-5-(2-phosphooxyethyl)thiazole <=> Diphosphate + Thiamin monophosphate (R03223, EC 2.5.1.3). Catalysed by thiamine-phosphate pyrophosphorylase: Prede_0415.

[Further reactions]
* Pyruvate <=> Oxaloacetate. ATP + Pyruvate + HCO3- <=> ADP + Orthophosphate + Oxaloacetate (R00344, EC 6.4.1.1). Catalysed by pyruvate carboxylase subunit B: Prede_1608.
* 2-Oxoglutarate <=> L-Glutamate. L-Glutamate + NADP+ + H2O <=> 2-Oxoglutarate + Ammonia + NADPH + H+ (R00248, EC 1.4.1.13, 1.4.1.4). Catalysed by glutamate dehydrogenase (NADP+): Prede_0268, Prede_0792; glutamate synthase (NADPH) small chain: Prede_0787, Prede_1640.
* 5'-Methylthioadenosine <=> 5-Methylthio-D-ribose. 5'-Methylthioadenosine + H2O <=> Adenine + 5-Methylthio-D-ribose (R01401, EC 3.2.2.9). Catalysed by adenosylhomocysteine nucleosidase: Prede_2703.
* 5'-Methylthioadenosine <=> S-Methyl-5-thio-D-ribose 1-phosphate. 5'-Methylthioadenosine + Orthophosphate <=> Adenine + S-Methyl-5-thio-D-ribose 1-phosphate (R01402, EC 2.4.2.28). Catalysed by purine-nucleoside/S-methyl-5'-thioadenosine phosphorylase / adenosine deaminase: Prede_0282.
* Chorismate <=> Isochorismate (R01717, EC 5.4.4.2). Catalysed by isochorismate synthase: Prede_1587.
* Isochorismate <=> 2-Succinyl-5-enolpyruvyl-6-hydroxy-3-cyclohexene-1-carboxylate. Isochorismate + 2-Oxoglutarate <=> 2-Succinyl-5-enolpyruvyl-6-hydroxy-3-cyclohexene-1-carboxylate + CO2 (R08165, EC 2.2.1.9). Catalysed by 2-succinyl-5-enolpyruvyl-6-hydroxy-3-cyclohexene-1-carboxylate synthase: Prede_1588, Prede_2111.
* 2-Succinylbenzoate <=> 2-Succinylbenzoyl-CoA. ATP + 2-Succinylbenzoate + CoA <=> AMP + Diphosphate + 2-Succinylbenzoyl-CoA (R04030, EC 6.2.1.26). Catalysed by o-succinylbenzoate---CoA ligase: Prede_1592.
* 2-Succinylbenzoyl-CoA <=> 1,4-Dihydroxy-2-naphthoyl-CoA. 2-Succinylbenzoyl-CoA <=> 1,4-Dihydroxy-2-naphthoyl-CoA + H2O (R07263, EC 4.1.3.36). Catalysed by naphthoate synthase: Prede_1589.
* Hydroxypyruvate <=> D-Glycerate. D-Glycerate + NAD+ <=> Hydroxypyruvate + NADH + H+ (R01388, EC 1.1.1.29). Catalysed by glycerate dehydrogenase: Prede_0543.
* alpha-D-Glucose 6-phosphate <=> beta-D-Glucose 6-phosphate (R02739, EC 5.3.1.9). Catalysed by glucose-6-phosphate isomerase: Prede_1513.
* L-Glutamate <=> L-Glutamyl-tRNA(Glu). tRNA(Glu) + L-Glutamate + ATP <=> L-Glutamyl-tRNA(Glu) + Diphosphate + AMP (R05578, EC 6.1.1.17). Catalysed by glutamyl-tRNA synthetase: Prede_0189.
* Hydroxymethylbilane <=> Uroporphyrinogen III. Hydroxymethylbilane <=> Uroporphyrinogen III + H2O (R03165, EC 4.2.1.75). Catalysed by uroporphyrinogen-III synthase: Prede_1327.
* Protoporphyrinogen IX <=> Protoporphyrin. Protoporphyrinogen IX + 3 Oxygen <=> Protoporphyrin + 3 Hydrogen peroxide (R03222, EC 1.3.3.4). Catalysed by protoporphyrinogen/coproporphyrinogen III oxidase: Prede_0888.
* 2-Phosphoglycolate <=> Glycolate. 2-Phosphoglycolate + H2O <=> Glycolate + Orthophosphate (R01334, EC 3.1.3.18). Catalysed by phosphoglycolate phosphatase: Prede_1958, Prede_1977.
* Uridine <=> alpha-D-Ribose 1-phosphate. Uridine + Orthophosphate <=> Uracil + alpha-D-Ribose 1-phosphate (R01876, EC 2.4.2.3). Catalysed by uridine phosphorylase: Prede_1642.
* 1,4-Dihydroxy-2-naphthoate + all-trans-Polyprenyl diphosphate <=> Demethylmenaquinol. all-trans-Polyprenyl diphosphate + 1,4-Dihydroxy-2-naphthoate <=> Demethylmenaquinol + Diphosphate + CO2 (R10757, EC 2.5.1.74). Catalysed by 1,4-dihydroxy-2-naphthoate polyprenyltransferase: Prede_0772.
* UDP-glucose <=> UDP-glucuronate. UDP-glucose + H2O + 2 NAD+ <=> UDP-glucuronate + 2 NADH + 2 H+ (R00286, EC 1.1.1.22). Catalysed by UDPglucose 6-dehydrogenase: Prede_1978.
* D-Xylulose <=> D-Xylulose 5-phosphate. ATP + D-Xylulose <=> ADP + D-Xylulose 5-phosphate (R01639, EC 2.7.1.17). Catalysed by xylulokinase: Prede_1774.
* N-Succinyl-2-L-amino-6-oxoheptanedioate <=> N-Succinyl-LL-2,6-diaminoheptanedioate. N-Succinyl-LL-2,6-diaminoheptanedioate + 2-Oxoglutarate <=> N-Succinyl-2-L-amino-6-oxoheptanedioate + L-Glutamate (R04475, EC 2.6.1.17). Catalysed by acetylornithine/N-succinyldiaminopimelate aminotransferase: Prede_0156.
* Cob(II)yrinate a,c diamide <=> Adenosyl cobyrinate a,c diamide. 2 ATP + 2 Cob(II)yrinate a,c diamide + [Reduced NADPH---hemoprotein reductase] <=> 2 Triphosphate + 2 Adenosyl cobyrinate a,c diamide + [Oxidized NADPH---hemoprotein reductase] (R12184, EC 2.5.1.17). Catalysed by cob(I)alamin adenosyltransferase: Prede_0782.
* (GlcA)2 (GlcNAc)2 (S)2 <=> (GlcA)2 (GlcNAc)1 (S)2. G13038 + H2O <=> G13039 + N-Acetyl-D-glucosamine (R07816, EC 3.2.1.50). Catalysed by alpha-N-acetylglucosaminidase: Prede_1584.
* Phenylacetic acid <=> Phenylacetyl-CoA. ATP + Phenylacetic acid + CoA <=> AMP + Diphosphate + Phenylacetyl-CoA (R02539, EC 6.2.1.30). Catalysed by phenylacetate-CoA ligase: Prede_1274.
* Coproporphyrinogen III <=> Coproporphyrin III. Coproporphyrinogen III + 3 Oxygen <=> Coproporphyrin III + 3 Hydrogen peroxide (R04178, EC 1.3.3.15). Catalysed by protoporphyrinogen/coproporphyrinogen III oxidase: Prede_0888.
* Nicotinate D-ribonucleotide <=> Deamino-NAD+. ATP + Nicotinate D-ribonucleotide <=> Diphosphate + Deamino-NAD+ (R03005, EC 2.7.7.18). Catalysed by nicotinate-nucleotide adenylyltransferase: Prede_1177.
* Deamino-NAD+ <=> NAD+. ATP + Deamino-NAD+ + L-Glutamine + H2O <=> AMP + Diphosphate + NAD+ + L-Glutamate (R00257, EC 6.3.5.1). Catalysed by NAD+ synthase (glutamine-hydrolysing): Prede_2320.
* ADP <=> dADP. dADP + Thioredoxin disulfide + H2O <=> Thioredoxin + ADP (R02017, EC 1.17.4.1). Catalysed by ribonucleoside-diphosphate reductase alpha chain: Prede_2712.
* GDP <=> dGDP. dGDP + Thioredoxin disulfide + H2O <=> GDP + Thioredoxin (R02019, EC 1.17.4.1). Catalysed by ribonucleoside-diphosphate reductase alpha chain: Prede_2712.
* CDP <=> dCDP. dCDP + Thioredoxin disulfide + H2O <=> Thioredoxin + CDP (R02024, EC 1.17.4.1). Catalysed by ribonucleoside-diphosphate reductase alpha chain: Prede_2712.
* UDP <=> dUDP. dUDP + Thioredoxin disulfide + H2O <=> Thioredoxin + UDP (R02018, EC 1.17.4.1). Catalysed by ribonucleoside-diphosphate reductase alpha chain: Prede_2712.
* L-Leucine <=> 4-Methyl-2-oxopentanoate. L-Leucine + 2-Oxoglutarate <=> 4-Methyl-2-oxopentanoate + L-Glutamate (R01090, EC 2.6.1.42). Catalysed by branched-chain amino acid aminotransferase: Prede_0441.
* Oxaloacetate <=> Phosphoenolpyruvate. ATP + Oxaloacetate <=> ADP + Phosphoenolpyruvate + CO2 (R00341, EC 4.1.1.49). Catalysed by phosphoenolpyruvate carboxykinase (ATP): Prede_1281.
* Oxaloacetate <=> L-Aspartate. L-Aspartate + 2-Oxoglutarate <=> Oxaloacetate + L-Glutamate (R00355, EC 2.6.1.1). Catalysed by aspartate aminotransferase: Prede_0298, Prede_0536.
* Anthraniloyl-CoA <=> 2-Methylquinolin-4-ol. Anthraniloyl-CoA + 2 Malonyl-CoA <=> 2-Methylquinolin-4-ol + 3 CO2 + 3 CoA (R12049, EC 2.3.1.-). Catalysed by acyl carrier protein: Prede_1008, Prede_1406, Prede_2195, Prede_2198.
* Indoleglycerol phosphate <=> Indole. Indoleglycerol phosphate <=> Indole + D-Glyceraldehyde 3-phosphate (R02340, EC 4.2.1.20). Catalysed by tryptophan synthase alpha chain: Prede_2064; tryptophan synthase beta chain: Prede_2063; tryptophan synthase beta chain: Prede_0429.
* 2,3,4,5-Tetrahydrodipicolinate <=> LL-2,6-Diaminoheptanedioate. LL-2,6-Diaminoheptanedioate + 2-Oxoglutarate <=> 2,3,4,5-Tetrahydrodipicolinate + L-Glutamate + H2O (R07613, EC 2.6.1.83). Catalysed by LL-diaminopimelate aminotransferase: Prede_0824.
* Acetate <=> Acetyl-CoA. ATP + Acetate + CoA <=> AMP + Diphosphate + Acetyl-CoA (R00235, EC 6.2.1.1). Catalysed by acetyl-CoA synthetase: Prede_0152.
* 5,10-Methylenetetrahydrofolate <=> 5-Methyltetrahydrofolate. 5-Methyltetrahydrofolate + NAD+ <=> 5,10-Methylenetetrahydrofolate + NADH + H+ (R07168, EC 1.5.1.54). Catalysed by methylenetetrahydrofolate reductase (NADH): Prede_0311.
* 2-Oxo-3-hydroxy-4-phosphobutanoate <=> O-Phospho-4-hydroxy-L-threonine. O-Phospho-4-hydroxy-L-threonine + 2-Oxoglutarate <=> 2-Oxo-3-hydroxy-4-phosphobutanoate + L-Glutamate (R05085, EC 2.6.1.52). Catalysed by phosphoserine aminotransferase: Prede_0570.
* O-Phospho-4-hydroxy-L-threonine <=> 2-Amino-3-oxo-4-phosphonooxybutyrate. O-Phospho-4-hydroxy-L-threonine + NAD+ <=> 2-Amino-3-oxo-4-phosphonooxybutyrate + NADH + H+ (R05681, EC 1.1.1.262). Catalysed by 4-hydroxythreonine-4-phosphate dehydrogenase: Prede_0874.
* 2-Amino-3-oxo-4-phosphonooxybutyrate <=> 3-Amino-2-oxopropyl phosphate. 2-Amino-3-oxo-4-phosphonooxybutyrate <=> 3-Amino-2-oxopropyl phosphate + CO2 (R07406, EC 1.1.1.262). Catalysed by 4-hydroxythreonine-4-phosphate dehydrogenase: Prede_0874.
* Thiamin monophosphate <=> Thiamine. Thiamin monophosphate + H2O <=> Thiamine + Orthophosphate (R02135, EC 3.1.3.100). Catalysed by ribosome biogenesis GTPase / thiamine phosphate phosphatase: Prede_0330.
* Pimeloyl-[acyl-carrier protein] <=> 8-Amino-7-oxononanoate. Pimeloyl-[acyl-carrier protein] + L-Alanine <=> 8-Amino-7-oxononanoate + Acyl-carrier protein + CO2 (R10124, EC 2.3.1.47). Catalysed by 8-amino-7-oxononanoate synthase: Prede_0793.
* Pimeloyl-CoA <=> 8-Amino-7-oxononanoate. Pimeloyl-CoA + L-Alanine <=> 8-Amino-7-oxononanoate + CoA + CO2 (R03210, EC 2.3.1.47). Catalysed by 8-amino-7-oxononanoate synthase: Prede_0793.
* (Gal)1 (GlcNAc)2 (S)1 <=> (Gal)1 (GlcNAc)1 (S)1. G13074 + H2O <=> G01391 + N-Acetyl-D-glucosamine (R07809, EC 3.2.1.52). Catalysed by hexosaminidase: Prede_0866, Prede_1035.
* (Gal)1 (GlcNAc)2 (S)2 <=> (Gal)1 (GlcNAc)1 (S)1. G13073 + H2O <=> G01391 + N-Acetyl-D-glucosamine 6-sulfate (R07810, EC 3.2.1.52). Catalysed by hexosaminidase: Prede_0866, Prede_1035.
* dUTP <=> dUMP. dUTP + H2O <=> dUMP + Diphosphate (R02100, EC 3.6.1.23). Catalysed by dUTP diphosphatase: Prede_0111.
* dUMP <=> dTMP. 5,10-Methylenetetrahydrofolate + dUMP + NADPH + H+ <=> Tetrahydrofolate + dTMP + NADP+ (R06613, EC 2.1.1.148). Catalysed by thymidylate synthase (FAD): Prede_1189.
* Ammonia <=> L-Glutamine. ATP + L-Glutamate + Ammonia <=> ADP + Orthophosphate + L-Glutamine (R00253, EC 6.3.1.2). Catalysed by glutamine synthetase: Prede_1162, Prede_1543.
* (2R)-3-Sulfolactate <=> 3-Sulfopyruvate. (2R)-3-Sulfolactate + NAD+ <=> 3-Sulfopyruvate + NADH + H+ (R07136, EC 1.1.1.37). Catalysed by malate dehydrogenase: Prede_0197.
* N-Acetylornithine <=> L-Ornithine. N-Acetylornithine + H2O <=> Acetate + L-Ornithine (R00669, EC 3.5.1.16). Catalysed by acetylornithine deacetylase: Prede_0115.
* Sedoheptulose 7-phosphate <=> D-glycero-beta-D-manno-Heptose 7-phosphate (R05645, EC 5.3.1.28). Catalysed by D-sedoheptulose 7-phosphate isomerase: Prede_1312.
* L-Tyrosine <=> 3-(4-Hydroxyphenyl)pyruvate. L-Tyrosine + 2-Oxoglutarate <=> 3-(4-Hydroxyphenyl)pyruvate + L-Glutamate (R00734, EC 2.6.1.1, 2.6.1.9). Catalysed by aspartate aminotransferase: Prede_0298, Prede_0536; histidinol-phosphate aminotransferase: Prede_0674.
* O-Phospho-L-homoserine <=> L-Threonine. O-Phospho-L-homoserine + H2O <=> L-Threonine + Orthophosphate (R01466, EC 4.2.3.1). Catalysed by threonine synthase: Prede_2297.
